One subsystem of Pseudomonas_SEED_model (gregmedlock/psy_recon), a genome-scale metabolic model of an organism or community that the file does not name: 22 reactions and 39 genes.
The model file names no subsystems; reactions are grouped by the subsystem or pathway that their identifiers have in BiGG, VMH, KEGG or MetaCyc, so a group may be only a fragment of its pathway.

reaction | equation | compartment | EC | gene rule | PMID
ATP oxaloacetate carboxy lyase transphosphorylatingphosphoenolpyruvate forming | ATP + Oxaloacetate => ADP + CO2 + Phosphoenolpyruvate | cytosol_0 | 4.1.1.49 | AAO53785.1 | -
ITP oxaloacetate carboxy lyase adding ITP phosphoenolpyruvate forming | Oxaloacetate + ITP <=> CO2 + Phosphoenolpyruvate + IDP | cytosol_0 | 4.1.1.32 | AAO53639.1 | -
ATP pyruvate 2 O phosphotransferase | ATP + Pyruvate <=> ADP + Phosphoenolpyruvate + H+ | cytosol_0 | 2.7.1.40 | AAO57788.1 | -
2 phospho D glycerate hydro lyase phosphoenolpyruvate forming | 2-Phospho-D-glycerate <=> H2O + Phosphoenolpyruvate | cytosol_0 | 4.2.1.11 | AAO58062.1 or AAO55074.1 | -
GTP oxaloacetate carboxy lyase adding GTPphosphoenolpyruvate forming | Oxaloacetate + GTP => CO2 + GDP + Phosphoenolpyruvate | cytosol_0 | 4.1.1.32 | AAO53639.1 | -
acetyl-CoA:enzyme N6-(dihydrolipoyl)lysine S-acetyltransferase | Acetyl-CoA + Dihydrolipoamide <=> CoA + S-Acetyldihydrolipoamide | cytosol_0 | 2.3.1.12 | AAO58434.1 | -
2-(alpha-Hydroxyethyl)thiamine diphosphate:lipoamide | Lipoamide + 2-Hydroxyethyl-ThPP <=> TPP + S-Acetyldihydrolipoamide | cytosol_0 | 1.2.4.1 | AAO57327.1 or AAO57329.1 or AAO58433.1 | -
pyruvate thiamin diphosphate acetaldehydetransferase decarboxylating | Pyruvate + TPP + H+ => CO2 + 2-Hydroxyethyl-ThPP | cytosol_0 | 1.2.4.1, 2.2.1.6, 4.1.1.1 | (AAO54516.1 and AAO54515.1) or (AAO57327.1 or AAO57329.1 or AAO58433.1) | -
D-Glucose-1-phosphate:D-glucose-1-phosphate 6-phosphotransferase | 2 H+ + 2 Glucose-1-phosphate <=> D-Glucose + alpha-D-glucose-1,6-biphosphate | cytosol_0 | 2.7.1.41 | AAO56282.1 | -
D glucose 1 epimerase | D-Glucose <=> beta-D-Glucose | cytosol_0 | 5.1.3.3 | AAO54578.1 or AAO54822.1 | -
ATP beta D glucose 6 phosphotransferase | ATP + beta-D-Glucose <=> ADP + H+ + beta-D-Glucose 6-phosphate | cytosol_0 | 2.7.1.1, 2.7.1.2 | AAO54813.1 | -
beta-D-Glucose 6-phosphate ketol-isomerase | beta-D-Glucose 6-phosphate <=> D-fructose-6-phosphate | cytosol_0 | 5.3.1.9 | AAO54493.1 | -
alpha-D-Glucose 6-phosphate ketol-isomerase | D-glucose-6-phosphate <=> beta-D-Glucose 6-phosphate | cytosol_0 | 5.1.3.15, 5.3.1.9 | AAO54493.1 | -
2-Phospho-D-glycerate 2,3-phosphomutase | 2-Phospho-D-glycerate <=> 3-Phosphoglycerate | cytosol_0 | 5.4.2.1, 5.4.2.11, 5.4.2.12 | AAO58753.1 | -
ATP:3-phospho-D-glycerate 1-phosphotransferase | ATP + 3-Phosphoglycerate <=> ADP + 1,3-Bisphospho-D-glycerate | cytosol_0 | 2.7.2.3 | AAO53931.1 | -
D-Glyceraldehyde-3-phosphate:NAD+ oxidoreductase(phosphorylating) | NAD + Phosphate + Glyceraldehyde3-phosphate <=> NADH + H+ + 1,3-Bisphospho-D-glycerate | cytosol_0 | 1.2.1.12, 1.2.1.59 | AAO54811.1 | -
3 phospho D glycerate 1 2 phosphomutase | H+ + 1,3-Bisphospho-D-glycerate <=> DPG | cytosol_0 | 5.4.2.1, 5.4.2.4 | AAO53637.1 | -
D-Glyceraldehyde-3-phosphate:NADP+ oxidoreductase(phosphorylating) | NADPH + H+ + 1,3-Bisphospho-D-glycerate => NADP + Phosphate + Glyceraldehyde3-phosphate | cytosol_0 | 1.2.1.13, 1.2.1.59 | AAO55620.1 or (AAO53803.1 or AAO53845.1) | -
D glyceraldehyde 3 phosphate aldose ketose isomerase | Glyceraldehyde3-phosphate <=> Glycerone-phosphate | cytosol_0 | 5.3.1.1 | AAO56968.1 or AAO57942.1 | -
Ethanol:NAD+ oxidoreductase | NAD + Ethanol <=> NADH + H+ + Acetaldehyde | cytosol_0 | 1.1.1.1, 1.1.1.71 | (AAO54859.1 or AAO55699.1 or AAO56199.1 or AAO56449.1 or AAO57736.1) or (AAO55699.1 or AAO54859.1 or AAO56449.1 or AAO57736.1 or AAO56199.1) | -
Acetaldehyde:NAD+ oxidoreductase | H2O + NAD + Acetaldehyde => NADH + Acetate + 2 H+ | cytosol_0 | 1.2.1.3, 1.2.1.5 | AAO54270.1 or AAO55399.1 or AAO56175.1 or AAO53646.1 or AAO56553.1 or AAO53962.1 | -
alpha-D-Glucose 1-phosphate 1,6-phosphomutase | Glucose-1-phosphate <=> D-glucose-6-phosphate | cytosol_0 | 5.4.2.2, 5.4.2.5 | (AAO56525.1 or AAO53637.1) or (AAO54376.1 or AAO57064.1) | -

Subsystem: Glycolysis / Gluconeogenesis